One subsystem of Pan_Lac_Representatives-Multi (Chrats-Melkonian/mi_cheese), a genome-scale metabolic model of an organism or community that the file does not name: 14 reactions and 6 genes.

1. 5-Methylcytosine aminohydrolase, EC 3.5.4.1
   H2O [C_c] + 5-Methylcytosine [C_c] + H+ [C_c] <=> Ammonium [cytosol] + Thymine [C_c]
   Genes: OG340_CHCC3053_01148

2. UMP kinase, EC 2.7.4.14, 2.7.4.22, 2.7.4.4
   UMP + ATP => UDP + ADP  (C_c)
   Genes: OG292_CHCC3053_03407

3. DTMP kinase, EC 2.7.4.12, 2.7.4.13, 2.7.4.9
   ATP + DTMP <=> ADP + DTDP  (C_c)
   Genes: OG314_CHCC11877_00372

4. Cytidylate kinase (CMP), EC 2.7.4.14, 2.7.4.25
   ATP [C_c] + CMP [cytosol] <=> ADP [C_c] + CDP [cytosol]
   Genes: OG307_CHCC3053_05622

5. Cytidylate kinase (dCMP), EC 2.7.4.13, 2.7.4.14, 2.7.4.25
   ATP [C_c] + DCMP [C_c] <=> ADP [C_c] + dCDP [cytosol]
   Genes: OG307_CHCC3053_05622

6. Phosphoribosylaminoimidazole carboxylase  ATP dependent
   CO2 [cytosol] + H2O [C_c] + ATP [C_c] + 5-amino-1-(5-phospho-D-ribosyl)imidazole [C_c] => 5-amino-1-(5-phospho-D-ribosyl)imidazole-4-carboxylate [cytosol] + ADP [C_c] + Phosphate [cytosol] + 2 H+ [C_c]
   Genes: unknown gene and OG5405_CHCC3053_01167

7. NAD kinase  dCTP, EC 2.7.1.23
   dCTP [cytosol] + NAD+ [cytosol] => H+ [C_c] + NADP+ [cytosol] + dCDP [cytosol]
   Genes: OG5977_CHCC3053_05500

8. NAD kinase  dTTP, EC 2.7.1.23
   DTTP [C_c] + NAD+ [cytosol] => H+ [C_c] + DTDP [C_c] + NADP+ [cytosol]
   Genes: OG5977_CHCC3053_05500

9. NAD kinase  GTP, EC 2.7.1.23
   NAD+ [cytosol] + GTP [cytosol] => H+ [C_c] + NADP+ [cytosol] + GDP [cytosol]
   Genes: OG5977_CHCC3053_05500

10. NAD kinase  dATP, EC 2.7.1.23
   NAD+ [cytosol] + dATP [cytosol] => dADP [cytosol] + H+ [C_c] + NADP+ [cytosol]
   Genes: OG5977_CHCC3053_05500

11. NAD kinase, EC 2.7.1.23
   ATP [C_c] + NAD+ [cytosol] => ADP [C_c] + H+ [C_c] + NADP+ [cytosol]
   Genes: OG5977_CHCC3053_05500

12. NAD kinase  dGTP, EC 2.7.1.23
   NAD+ [cytosol] + dGTP [cytosol] => dGDP [cytosol] + H+ [C_c] + NADP+ [cytosol]
   Genes: OG5977_CHCC3053_05500

13. Uridylate kinase (dUMP), EC 2.7.4.13, 2.7.4.4, 2.7.4.9
   dUMP [cytosol] + ATP [C_c] <=> ADP [C_c] + dUDP [cytosol]
   Genes: OG314_CHCC11877_00372

14. Uridylate kinase (dUMP), EC 2.7.4.13, 2.7.4.4, 2.7.4.9
   dUMP [cytosol] + ATP [C_c] => ADP [C_c] + dUDP [cytosol]
   Genes: unknown gene or OG307_CHCC3053_05622

Genes: OG340_CHCC3053_01148, OG292_CHCC3053_03407, OG314_CHCC11877_00372, OG307_CHCC3053_05622, OG5405_CHCC3053_01167, OG5977_CHCC3053_05500

Subsystem: Nucleotides and nucleic acids